A KEGG organism pathway
Organism: Bacillus sp. HBCD-sjtu (Prokaryotes > Bacteria > Bacilli > Bacillus)
Derived from the reference map by orthology, which does not show that the pathway is active here.
Only part of this genome's gene assignments is listed here.

Reactions:
- (R)-2-Methylmalate <=> 2-Methylmaleate. (R)-2-Methylmalate <=> 2-Methylmaleate + H2O (R03896, EC 4.2.1.35). Catalysed by 3-isopropylmalate/(R)-2-methylmalate dehydratase small subunit: leuD (CU648_21965).
- 2-Methylmaleate <=> D-erythro-3-Methylmalate. 2-Methylmaleate + H2O <=> D-erythro-3-Methylmalate (R03898, EC 4.2.1.35). Catalysed by 3-isopropylmalate/(R)-2-methylmalate dehydratase small subunit: leuD.
- D-erythro-3-Methylmalate <=> 2-Oxobutanoate. 2-Oxobutanoate + CO2 + NADH + H+ <=> D-erythro-3-Methylmalate + NAD+ (R00994, EC 1.1.1.85). Catalysed by 3-isopropylmalate dehydrogenase: leuB (CU648_21955).

The pathway described above: C5-Branched dibasic acid metabolism - Bacillus sp. HBCD-sjtu
KEGG pathway bahb00660
Class: Metabolism > Carbohydrate metabolism
